Nicotinate and nicotinamide metabolism in an organism or community that the file does not name
Subsystem of SRR9206234.asm1 (Gibbons-Lab/2021_microbiome_course_data), a genome-scale metabolic model of an organism or community that the file does not name. It holds 3 reactions and 2 genes.
The model file names no subsystems; reactions are grouped by the subsystem or pathway that their identifiers have in BiGG, VMH, KEGG or MetaCyc, so a group may be only a fragment of its pathway.

1. L-aspartate oxidase, EC 1.4.1.21
   L-Aspartate + NAD+ -> 2 H+ + Iminoaspartate + NADH  (cytosol)
   Genes: k141_26_75

2. L-aspartate oxidase, EC 1.4.1.21
   L-Aspartate + NADP+ -> 2 H+ + Iminoaspartate + NADPH  (cytosol)
   Genes: k141_26_75

3. NAPRTase (rev), EC 2.4.2.11
   H+ + Nicotinate + 5-Phospho-alpha-D-ribose 1-diphosphate <-> Nicotinate D-ribonucleotide + Diphosphate  (cytosol)
   Genes: k141_89_67